AGORA2 Cutibacterium acnes TypeIA2 P acn31: Nucleotide sugar metabolism
Organism: Cutibacterium acnes TypeIA2 P acn31
3 reactions and 5 genes.

- CDP-3,6-dideoxy-D-glucose ⇌ CDP-3,6-dideoxy-D-mannose in the cytosol. CDP-3,6-dideoxy-D-glucose 2-epimerase, encoded by TIA2EST36_RS00765.
- dTTP + D-Glucose 1-phosphate + H+ → dTDP-glucose(2-) + Diphosphate in the cytosol. Glucose-1-Phosphate Thymidylyltransferase (EC 2.7.7.24), encoded by WP_002515732.1 or TIA2EST36_RS11315.
- ATP + alpha-D-Ribose 5-phosphate ⇌ ADP + H+ + D-Ribose 1,5-bisphosphate in the cytosol. ATP:D-ribose-5-phosphate 1-phosphotransferase, encoded by WP_002518996.1 or TIA2EST36_RS05190.